Pathway: Valine, leucine and isoleucine degradation - Gluconobacter oxydans DSM 3504
KEGG pathway goy00280
Organism: Gluconobacter oxydans DSM 3504 (Prokaryotes > Bacteria > Alphaproteobacteria > Gluconobacter)
The steps and any description are KEGG's general ones. This genome's genes are matched to them by orthology.
Class: Metabolism > Amino acid metabolism

Reactions:
- L-Leucine <=> 4-Methyl-2-oxopentanoate. L-Leucine + 2-Oxoglutarate <=> 4-Methyl-2-oxopentanoate + L-Glutamate (R01090, EC 2.6.1.42). Catalysed by branched-chain amino acid aminotransferase: GLS_c04670.
- Enzyme N6-(dihydrolipoyl)lysine => Enzyme N6-(lipoyl)lysine. Enzyme N6-(dihydrolipoyl)lysine + NAD+ <=> Enzyme N6-(lipoyl)lysine + NADH + H+ (R07618, EC 1.8.1.4). Catalysed by dihydrolipoyl dehydrogenase: lpd (GLS_c24360).
- L-Valine <=> 3-Methyl-2-oxobutanoic acid. L-Valine + 2-Oxoglutarate <=> 3-Methyl-2-oxobutanoic acid + L-Glutamate (R01214, EC 2.6.1.42). Catalysed by branched-chain amino acid aminotransferase: GLS_c04670.
- L-Isoleucine <=> (S)-3-Methyl-2-oxopentanoic acid. L-Isoleucine + 2-Oxoglutarate <=> (S)-3-Methyl-2-oxopentanoic acid + L-Glutamate (R02199, EC 2.6.1.42). Catalysed by branched-chain amino acid aminotransferase: GLS_c04670.

Compounds on the reference map, across all species:
Acetyl-CoA; Thiamin diphosphate; Succinyl-CoA; Propanoyl-CoA; L-Leucine; 3-Methyl-2-oxobutanoic acid; Acetoacetate; L-Valine; 4-Methyl-2-oxopentanoate; Acetoacetyl-CoA; 2-Methyl-3-oxopropanoate; (S)-3-Hydroxy-3-methylglutaryl-CoA; L-Isoleucine; 2-Methylpropanoyl-CoA; (S)-3-Methyl-2-oxopentanoic acid; (S)-Methylmalonyl-CoA; (R)-3-Amino-2-methylpropanoate; (R)-Methylmalonyl-CoA; Methylmalonate; 3-Methylbutanoyl-CoA; 3-Methylcrotonyl-CoA; 3-Methylglutaconyl-CoA; L-3-Aminoisobutanoate; 2-Methylacetoacetyl-CoA; 2-Methylbut-2-enoyl-CoA; 2-Methylprop-2-enoyl-CoA; (2S,3S)-3-Hydroxy-2-methylbutanoyl-CoA; Branched chain fatty acid; 3-Hydroxyisovaleryl-CoA; (S)-3-Hydroxyisobutyryl-CoA; (S)-3-Hydroxyisobutyrate; (S)-Methylmalonate semialdehyde; Enzyme N6-(lipoyl)lysine; Enzyme N6-(dihydrolipoyl)lysine; 3-Methyl-1-hydroxybutyl-ThPP; [Dihydrolipoyllysine-residue (2-methylpropanoyl)transferase] S-(3-methylbutanoyl)dihydrolipoyllysine; 2-Methyl-1-hydroxypropyl-ThPP; [Dihydrolipoyllysine-residue (2-methylpropanoyl)transferase] S-(2-methylpropanoyl)dihydrolipoyllysine; 2-Methyl-1-hydroxybutyl-ThPP; [Dihydrolipoyllysine-residue (2-methylpropanoyl)transferase] S-(2-methylbutanoyl)dihydrolipoyllysine; (S)-2-Methylbutanoyl-CoA; 3-Hydroxyisovalerate

Related pathways:
- Citrate cycle (TCA cycle); Pyrimidine metabolism; Valine, leucine and isoleucine biosynthesis; Propanoate metabolism; Terpenoid backbone biosynthesis
